One subsystem of 292800.0 (lanl/friendlyNets), a genome-scale metabolic model of Flavonifractor plautii: 6 reactions and 7 genes.
The model file names no subsystems; reactions are grouped by the subsystem or pathway that their identifiers have in BiGG, VMH, KEGG or MetaCyc, so a group may be only a fragment of its pathway.

1. 2-Dehydro-3-deoxy-D-arabino-heptonate 7-phosphate phosphate-lyase (cyclyzing), EC 4.2.3.4
   DAHP => 5-Dehydroquinate + Phosphate  (cytosol)
   Genes: UQT49111.1 or UQT50586.1

2. Chorismate pyruvatemutase, EC 5.4.99.5
   Chorismate => Prephenate  (cytosol)
   Genes: UQT49105.1 or UQT49106.1 or UQT49105.1

3. Prephenate:NAD+ oxidoreductase(decarboxylating), EC 1.3.1.12
   Prephenate + NAD => p-hydroxyphenylpyruvate + NADH + CO2  (cytosol)
   Genes: UQT49110.1

4. prephenate hydro-lyase (decarboxylating; phenylpyruvate-forming), EC 4.2.1.51, 4.2.1.91
   H+ + Prephenate => Phenylpyruvate + H2O + CO2  (cytosol)
   Genes: UQT49105.1 or UQT49105.1 or UQT49106.1

5. Shikimate:NADP+ 3-oxidoreductase, EC 1.1.1.25, 1.1.1.282
   Shikimate + NADP <=> 3-Dehydroshikimate + NADPH + H+  (cytosol)
   Genes: UQT49646.1

6. Phosphoenolpyruvate:3-phosphoshikimate 5-O-(1-carboxyvinyl)-transferase, EC 2.5.1.19
   3-phosphoshikimate + Phosphoenolpyruvate <=> 5-O--1-Carboxyvinyl-3-phosphoshikimate + Phosphate  (cytosol)
   Genes: UQT49108.1 or UQT49110.1

Genes: UQT49110.1, UQT49111.1, UQT50586.1, UQT49105.1, UQT49106.1, UQT49646.1, UQT49108.1

Subsystem: Phenylalanine, tyrosine and tryptophan biosynthesis